modelKMX_HSA (edkerk/pcSecYeastSpecies): Reactions with no subsystem (part 103 of 112)
Organism: an organism or community that the file does not name
17131 reactions and 738 genes.

- 308 ATP + 308 H2O + KLMA 20742 subunit → 308 H+ + 308 ADP + 308 phosphate + 17 L-glycine + 11 L-serine + 23 L-glutamate + 5 L-glutamine + 8 L-aspartate + 26 L-alanine + 6 L-asparagine + 19 L-arginine + 11 L-threonine + L-cysteine + 7 L-methionine + 17 L-leucine + 24 L-valine + 16 L-isoleucine + 20 L-lysine + 9 L-proline + 3 L-histidine + 8 L-phenylalanine + 7 L-tyrosine in the cytoplasm. r_KLMA_20742_subunit_degradation, no gene assigned.
- KLMA 20760 peptide → KLMA 20760 folding in the cytoplasm. KLMA_20760 folding into c, no gene assigned.
- KLMA 20760 folding → KLMA 20760 misfolding in the cytoplasm. KLMA_20760 Misfolding, no gene assigned.
- KLMA 20760 misfolding → KLMA 20760 subunit in the cytoplasm. KLMA_20760 Misfolding, no gene assigned.
- 1484 ATP + 1484 H2O + KLMA 20760 subunit → 1484 H+ + 1484 ADP + 1484 phosphate + 64 L-glycine + 82 L-serine + 107 L-glutamate + 49 L-glutamine + 73 L-aspartate + 74 L-alanine + 62 L-asparagine + 52 L-arginine + 49 L-threonine + 12 L-cysteine + 11 L-tryptophan + 24 L-methionine + 119 L-leucine + 75 L-valine + 76 L-isoleucine + 79 L-lysine + 53 L-proline + 20 L-histidine + 37 L-phenylalanine + 25 L-tyrosine in the cytoplasm. r_KLMA_20760_subunit_degradation, no gene assigned.
- KLMA 20762 peptide → KLMA 20762 folding in the cytoplasm. KLMA_20762 folding into c, no gene assigned.
- KLMA 20762 folding → KLMA 20762 misfolding in the cytoplasm. KLMA_20762 Misfolding, no gene assigned.
- KLMA 20762 misfolding → KLMA 20762 subunit in the cytoplasm. KLMA_20762 Misfolding, no gene assigned.
- 137 ATP + 137 H2O + KLMA 20762 subunit → 137 H+ + 137 ADP + 137 phosphate + 9 L-glycine + 4 L-serine + 3 L-glutamate + 10 L-glutamine + L-aspartate + 7 L-alanine + L-asparagine + 7 L-arginine + 8 L-threonine + 5 L-cysteine + 3 L-methionine + 7 L-leucine + 5 L-valine + L-isoleucine + 23 L-lysine + L-proline + 4 L-histidine + 4 L-phenylalanine + 4 L-tyrosine in the cytoplasm. r_KLMA_20762_subunit_degradation, no gene assigned.
- KLMA 20783 peptide → KLMA 20783 folding in the cytoplasm. KLMA_20783 folding into c, no gene assigned.
- KLMA 20783 folding → KLMA 20783 misfolding in the cytoplasm. KLMA_20783 Misfolding, no gene assigned.
- KLMA 20783 misfolding → KLMA 20783 subunit in the cytoplasm. KLMA_20783 Misfolding, no gene assigned.
- 148 ATP + 148 H2O + KLMA 20783 subunit → 148 H+ + 148 ADP + 148 phosphate + 8 L-glycine + 13 L-serine + 5 L-glutamate + 3 L-glutamine + 6 L-alanine + 7 L-asparagine + 9 L-arginine + 3 L-threonine + L-cysteine + L-tryptophan + 4 L-methionine + 7 L-leucine + 12 L-valine + 6 L-isoleucine + 11 L-lysine + 6 L-proline + 2 L-histidine + 5 L-phenylalanine + 6 L-tyrosine in the cytoplasm. r_KLMA_20783_subunit_degradation, no gene assigned.
- KLMA 20810 peptide → KLMA 20810 folding in the cytoplasm. KLMA_20810 folding into c, no gene assigned.
- KLMA 20810 folding → KLMA 20810 misfolding in the cytoplasm. KLMA_20810 Misfolding, no gene assigned.
- KLMA 20810 misfolding → KLMA 20810 subunit in the cytoplasm. KLMA_20810 Misfolding, no gene assigned.
- 1111 ATP + 1111 H2O + KLMA 20810 subunit → 1111 H+ + 1111 ADP + 1111 phosphate + 33 L-glycine + 93 L-serine + 41 L-glutamate + 34 L-glutamine + 49 L-aspartate + 34 L-alanine + 70 L-asparagine + 18 L-arginine + 63 L-threonine + 9 L-cysteine + 11 L-tryptophan + 13 L-methionine + 102 L-leucine + 62 L-valine + 54 L-isoleucine + 60 L-lysine + 29 L-proline + 17 L-histidine + 38 L-phenylalanine + 26 L-tyrosine in the cytoplasm. r_KLMA_20810_subunit_degradation, no gene assigned.
- KLMA 30059 peptide → KLMA 30059 folding in the cytoplasm. KLMA_30059 folding into c, no gene assigned.
- KLMA 30059 folding → KLMA 30059 misfolding in the cytoplasm. KLMA_30059 Misfolding, no gene assigned.
- KLMA 30059 misfolding → KLMA 30059 subunit in the cytoplasm. KLMA_30059 Misfolding, no gene assigned.
- 1929 ATP + 1929 H2O + KLMA 30059 subunit → 1929 H+ + 1929 ADP + 1929 phosphate + 78 L-glycine + 150 L-serine + 143 L-glutamate + 42 L-glutamine + 97 L-aspartate + 81 L-alanine + 63 L-asparagine + 59 L-arginine + 82 L-threonine + 19 L-cysteine + 7 L-tryptophan + 33 L-methionine + 182 L-leucine + 76 L-valine + 98 L-isoleucine + 84 L-lysine + 54 L-proline + 20 L-histidine + 72 L-phenylalanine + 45 L-tyrosine in the cytoplasm. r_KLMA_30059_subunit_degradation, no gene assigned.
- KLMA 30060 peptide → KLMA 30060 folding in the cytoplasm. KLMA_30060 folding into c, no gene assigned.
- KLMA 30060 folding → KLMA 30060 misfolding in the cytoplasm. KLMA_30060 Misfolding, no gene assigned.
- KLMA 30060 misfolding → KLMA 30060 subunit in the cytoplasm. KLMA_30060 Misfolding, no gene assigned.
- 306 ATP + 306 H2O + KLMA 30060 subunit → 306 H+ + 306 ADP + 306 phosphate + 13 L-glycine + 15 L-serine + 22 L-glutamate + 5 L-glutamine + 12 L-aspartate + 16 L-alanine + 7 L-asparagine + 13 L-arginine + 13 L-threonine + 3 L-cysteine + 2 L-tryptophan + 5 L-methionine + 22 L-leucine + 20 L-valine + 12 L-isoleucine + 27 L-lysine + 11 L-proline + 2 L-histidine + 9 L-phenylalanine + 8 L-tyrosine in the cytoplasm. r_KLMA_30060_subunit_degradation, no gene assigned.
- KLMA 30066 peptide → KLMA 30066 folding in the cytoplasm. KLMA_30066 folding into c, no gene assigned.
- KLMA 30066 folding → KLMA 30066 misfolding in the cytoplasm. KLMA_30066 Misfolding, no gene assigned.
- KLMA 30066 misfolding → KLMA 30066 subunit in the cytoplasm. KLMA_30066 Misfolding, no gene assigned.
- 179 ATP + 179 H2O + KLMA 30066 subunit → 179 H+ + 179 ADP + 179 phosphate + 8 L-glycine + 10 L-serine + 5 L-glutamate + 7 L-glutamine + 4 L-aspartate + 19 L-alanine + 3 L-asparagine + 10 L-arginine + 8 L-threonine + 4 L-tryptophan + 2 L-methionine + 11 L-leucine + 17 L-valine + 6 L-isoleucine + 16 L-lysine + 4 L-proline + 3 L-phenylalanine + 2 L-tyrosine in the cytoplasm. r_KLMA_30066_subunit_degradation, no gene assigned.
- KLMA 30115 peptide → KLMA 30115 folding in the cytoplasm. KLMA_30115 folding into c, no gene assigned.
- KLMA 30115 folding → KLMA 30115 misfolding in the cytoplasm. KLMA_30115 Misfolding, no gene assigned.
- KLMA 30115 misfolding → KLMA 30115 subunit in the cytoplasm. KLMA_30115 Misfolding, no gene assigned.
- 423 ATP + 423 H2O + KLMA 30115 subunit → 423 H+ + 423 ADP + 423 phosphate + 23 L-glycine + 32 L-serine + 14 L-glutamate + 9 L-glutamine + 23 L-aspartate + 32 L-alanine + 20 L-asparagine + 13 L-arginine + 19 L-threonine + L-cysteine + 11 L-tryptophan + 6 L-methionine + 25 L-leucine + 31 L-valine + 16 L-isoleucine + 16 L-lysine + 8 L-proline + 8 L-histidine + 11 L-phenylalanine + 9 L-tyrosine in the cytoplasm. r_KLMA_30115_subunit_degradation, no gene assigned.
- KLMA 30116 peptide → KLMA 30116 translocate 1 in the cytoplasm. KLMA_30116_Post_translation_PSTB_sec_Sgt2_Get4_Get5_complex, no gene assigned.
- ATP + H2O + KLMA 30116 translocate 1 → H+ + ADP + phosphate + KLMA 30116 translocate 2 in the cytoplasm. KLMA_30116_Post_translation_PSTB_sec_Get3_complex, no gene assigned.
- KLMA 30184 peptide → KLMA 30184 folding in the cytoplasm. KLMA_30184 folding into c, no gene assigned.
- KLMA 30184 folding → KLMA 30184 misfolding in the cytoplasm. KLMA_30184 Misfolding, no gene assigned.
- KLMA 30184 misfolding → KLMA 30184 subunit in the cytoplasm. KLMA_30184 Misfolding, no gene assigned.
- 564 ATP + 564 H2O + KLMA 30184 subunit → 564 H+ + 564 ADP + 564 phosphate + 29 L-glycine + 28 L-serine + 38 L-glutamate + 15 L-glutamine + 32 L-aspartate + 23 L-alanine + 11 L-asparagine + 22 L-arginine + 24 L-threonine + 4 L-cysteine + 13 L-methionine + 47 L-leucine + 27 L-valine + 29 L-isoleucine + 43 L-lysine + 23 L-proline + 7 L-histidine + 10 L-phenylalanine + 10 L-tyrosine in the cytoplasm. r_KLMA_30184_subunit_degradation, no gene assigned.
- KLMA 30219 peptide → KLMA 30219 folding in the cytoplasm. KLMA_30219 folding into c, no gene assigned.
- KLMA 30219 folding → KLMA 30219 misfolding in the cytoplasm. KLMA_30219 Misfolding, no gene assigned.
- KLMA 30219 misfolding → KLMA 30219 subunit in the cytoplasm. KLMA_30219 Misfolding, no gene assigned.
- 321 ATP + 321 H2O + KLMA 30219 subunit → 321 H+ + 321 ADP + 321 phosphate + 7 L-glycine + 16 L-serine + 17 L-glutamate + 17 L-glutamine + 11 L-aspartate + 15 L-alanine + 18 L-asparagine + 7 L-arginine + 10 L-threonine + 3 L-cysteine + 8 L-methionine + 24 L-leucine + 25 L-valine + 23 L-isoleucine + 30 L-lysine + 7 L-proline + L-histidine + 4 L-phenylalanine + 5 L-tyrosine in the cytoplasm. r_KLMA_30219_subunit_degradation, no gene assigned.
- KLMA 30262 peptide → KLMA 30262 folding in the cytoplasm. KLMA_30262 folding into c, no gene assigned.
- KLMA 30262 folding → KLMA 30262 misfolding in the cytoplasm. KLMA_30262 Misfolding, no gene assigned.
- KLMA 30262 misfolding → KLMA 30262 subunit in the cytoplasm. KLMA_30262 Misfolding, no gene assigned.
- 442 ATP + 442 H2O + KLMA 30262 subunit → 442 H+ + 442 ADP + 442 phosphate + 16 L-glycine + 17 L-serine + 18 L-glutamate + 14 L-glutamine + 24 L-aspartate + 14 L-alanine + 14 L-asparagine + 14 L-arginine + 15 L-threonine + 5 L-cysteine + 5 L-tryptophan + 9 L-methionine + 37 L-leucine + 24 L-valine + 24 L-isoleucine + 31 L-lysine + 17 L-proline + 8 L-histidine + 13 L-phenylalanine + 22 L-tyrosine in the cytoplasm. r_KLMA_30262_subunit_degradation, no gene assigned.
- KLMA 30264 peptide → KLMA 30264 folding in the cytoplasm. KLMA_30264 folding into c, no gene assigned.
- KLMA 30264 folding → KLMA 30264 misfolding in the cytoplasm. KLMA_30264 Misfolding, no gene assigned.
- KLMA 30264 misfolding → KLMA 30264 subunit in the cytoplasm. KLMA_30264 Misfolding, no gene assigned.
- 503 ATP + 503 H2O + KLMA 30264 subunit → 503 H+ + 503 ADP + 503 phosphate + 31 L-glycine + 21 L-serine + 18 L-glutamate + 8 L-glutamine + 17 L-aspartate + 31 L-alanine + 7 L-asparagine + 31 L-arginine + 29 L-threonine + L-cysteine + 7 L-tryptophan + 7 L-methionine + 22 L-leucine + 41 L-valine + 13 L-isoleucine + 45 L-lysine + 14 L-proline + 17 L-histidine + 15 L-phenylalanine + 13 L-tyrosine in the cytoplasm. r_KLMA_30264_subunit_degradation, no gene assigned.
- KLMA 30457 peptide → KLMA 30457 folding in the cytoplasm. KLMA_30457 folding into c, no gene assigned.
- KLMA 30457 folding → KLMA 30457 misfolding in the cytoplasm. KLMA_30457 Misfolding, no gene assigned.
- KLMA 30457 misfolding → KLMA 30457 subunit in the cytoplasm. KLMA_30457 Misfolding, no gene assigned.
- 767 ATP + 767 H2O + KLMA 30457 subunit → 767 H+ + 767 ADP + 767 phosphate + 28 L-glycine + 47 L-serine + 21 L-glutamate + 50 L-glutamine + 24 L-aspartate + 33 L-alanine + 51 L-asparagine + 28 L-arginine + 44 L-threonine + 2 L-cysteine + 6 L-tryptophan + 24 L-methionine + 53 L-leucine + 41 L-valine + 26 L-isoleucine + 26 L-lysine + 37 L-proline + 7 L-histidine + 28 L-phenylalanine + 15 L-tyrosine in the cytoplasm. r_KLMA_30457_subunit_degradation, no gene assigned.
- KLMA 30466 peptide → KLMA 30466 folding in the cytoplasm. KLMA_30466 folding into c, no gene assigned.
- KLMA 30466 folding → KLMA 30466 misfolding in the cytoplasm. KLMA_30466 Misfolding, no gene assigned.
- KLMA 30466 misfolding → KLMA 30466 subunit in the cytoplasm. KLMA_30466 Misfolding, no gene assigned.
- 568 ATP + 568 H2O + KLMA 30466 subunit → 568 H+ + 568 ADP + 568 phosphate + 35 L-glycine + 18 L-serine + 47 L-glutamate + 16 L-glutamine + 26 L-aspartate + 36 L-alanine + 13 L-asparagine + 31 L-arginine + 25 L-threonine + 2 L-cysteine + 16 L-methionine + 35 L-leucine + 21 L-valine + 35 L-isoleucine + 32 L-lysine + 20 L-proline + 4 L-histidine + 16 L-phenylalanine + 10 L-tyrosine in the cytoplasm. r_KLMA_30466_subunit_degradation, no gene assigned.
- KLMA 30469 peptide → KLMA 30469 folding in the cytoplasm. KLMA_30469 folding into c, no gene assigned.
- KLMA 30469 folding → KLMA 30469 misfolding in the cytoplasm. KLMA_30469 Misfolding, no gene assigned.
- KLMA 30469 misfolding → KLMA 30469 subunit in the cytoplasm. KLMA_30469 Misfolding, no gene assigned.
- 435 ATP + 435 H2O + KLMA 30469 subunit → 435 H+ + 435 ADP + 435 phosphate + 16 L-glycine + 19 L-serine + 27 L-glutamate + 12 L-glutamine + 23 L-aspartate + 17 L-alanine + 31 L-asparagine + 7 L-arginine + 18 L-threonine + 3 L-cysteine + 2 L-tryptophan + 9 L-methionine + 36 L-leucine + 27 L-valine + 23 L-isoleucine + 30 L-lysine + 12 L-proline + 9 L-histidine + 8 L-phenylalanine + 7 L-tyrosine in the cytoplasm. r_KLMA_30469_subunit_degradation, no gene assigned.
- KLMA 30478 peptide → KLMA 30478 folding in the cytoplasm. KLMA_30478 folding into c, no gene assigned.
- KLMA 30478 folding → KLMA 30478 misfolding in the cytoplasm. KLMA_30478 Misfolding, no gene assigned.
- KLMA 30478 misfolding → KLMA 30478 subunit in the cytoplasm. KLMA_30478 Misfolding, no gene assigned.
- 1214 ATP + 1214 H2O + KLMA 30478 subunit → 1214 H+ + 1214 ADP + 1214 phosphate + 57 L-glycine + 77 L-serine + 60 L-glutamate + 40 L-glutamine + 57 L-aspartate + 80 L-alanine + 41 L-asparagine + 27 L-arginine + 54 L-threonine + 8 L-cysteine + 5 L-tryptophan + 17 L-methionine + 107 L-leucine + 56 L-valine + 64 L-isoleucine + 72 L-lysine + 27 L-proline + 15 L-histidine + 36 L-phenylalanine + 35 L-tyrosine in the cytoplasm. r_KLMA_30478_subunit_degradation, no gene assigned.
- KLMA 30493 peptide → KLMA 30493 folding in the cytoplasm. KLMA_30493 folding into c, no gene assigned.
- KLMA 30493 folding → KLMA 30493 misfolding in the cytoplasm. KLMA_30493 Misfolding, no gene assigned.
- KLMA 30493 misfolding → KLMA 30493 subunit in the cytoplasm. KLMA_30493 Misfolding, no gene assigned.
- 1186 ATP + 1186 H2O + KLMA 30493 subunit → 1186 H+ + 1186 ADP + 1186 phosphate + 56 L-glycine + 84 L-serine + 59 L-glutamate + 31 L-glutamine + 68 L-aspartate + 64 L-alanine + 58 L-asparagine + 44 L-arginine + 51 L-threonine + 8 L-cysteine + 14 L-tryptophan + 8 L-methionine + 85 L-leucine + 56 L-valine + 62 L-isoleucine + 43 L-lysine + 23 L-proline + 19 L-histidine + 56 L-phenylalanine + 25 L-tyrosine in the cytoplasm. r_KLMA_30493_subunit_degradation, no gene assigned.
- KLMA 30594 peptide → KLMA 30594 folding in the cytoplasm. KLMA_30594 folding into c, no gene assigned.
- KLMA 30594 folding → KLMA 30594 misfolding in the cytoplasm. KLMA_30594 Misfolding, no gene assigned.
- KLMA 30594 misfolding → KLMA 30594 subunit in the cytoplasm. KLMA_30594 Misfolding, no gene assigned.
- 349 ATP + 349 H2O + KLMA 30594 subunit → 349 H+ + 349 ADP + 349 phosphate + 22 L-glycine + 21 L-serine + 26 L-glutamate + 5 L-glutamine + 22 L-aspartate + 24 L-alanine + 8 L-asparagine + 10 L-arginine + 10 L-threonine + 5 L-cysteine + 3 L-tryptophan + 4 L-methionine + 20 L-leucine + 19 L-valine + 12 L-isoleucine + 25 L-lysine + 9 L-proline + 6 L-histidine + 9 L-phenylalanine + 10 L-tyrosine in the cytoplasm. r_KLMA_30594_subunit_degradation, no gene assigned.
- KLMA 30649 peptide → KLMA 30649 folding in the cytoplasm. KLMA_30649 folding into c, no gene assigned.
- KLMA 30649 folding → KLMA 30649 misfolding in the cytoplasm. KLMA_30649 Misfolding, no gene assigned.
- KLMA 30649 misfolding → KLMA 30649 subunit in the cytoplasm. KLMA_30649 Misfolding, no gene assigned.
- 370 ATP + 370 H2O + KLMA 30649 subunit → 370 H+ + 370 ADP + 370 phosphate + 25 L-glycine + 23 L-serine + 12 L-glutamate + 16 L-glutamine + 17 L-aspartate + 25 L-alanine + 11 L-asparagine + 8 L-arginine + 17 L-threonine + 4 L-cysteine + 3 L-tryptophan + 7 L-methionine + 25 L-leucine + 20 L-valine + 19 L-isoleucine + 21 L-lysine + 9 L-proline + 10 L-histidine + 6 L-phenylalanine + 8 L-tyrosine in the cytoplasm. r_KLMA_30649_subunit_degradation, no gene assigned.
- KLMA 30664 peptide → KLMA 30664 folding in the cytoplasm. KLMA_30664 folding into c, no gene assigned.
- KLMA 30664 folding → KLMA 30664 misfolding in the cytoplasm. KLMA_30664 Misfolding, no gene assigned.
- KLMA 30664 misfolding → KLMA 30664 subunit in the cytoplasm. KLMA_30664 Misfolding, no gene assigned.
- 214 ATP + 214 H2O + KLMA 30664 subunit → 214 H+ + 214 ADP + 214 phosphate + 12 L-glycine + 10 L-serine + 12 L-glutamate + 6 L-glutamine + 7 L-aspartate + 16 L-alanine + 9 L-asparagine + 6 L-arginine + 6 L-threonine + L-cysteine + 3 L-methionine + 12 L-leucine + 13 L-valine + 14 L-isoleucine + 20 L-lysine + 11 L-proline + 2 L-histidine + 3 L-phenylalanine + 3 L-tyrosine in the cytoplasm. r_KLMA_30664_subunit_degradation, no gene assigned.
- KLMA 30712 peptide → KLMA 30712 folding in the cytoplasm. KLMA_30712 folding into c, no gene assigned.
- KLMA 30712 folding → KLMA 30712 misfolding in the cytoplasm. KLMA_30712 Misfolding, no gene assigned.
- KLMA 30712 misfolding → KLMA 30712 subunit in the cytoplasm. KLMA_30712 Misfolding, no gene assigned.
- 172 ATP + 172 H2O + KLMA 30712 subunit → 172 H+ + 172 ADP + 172 phosphate + 9 L-glycine + 9 L-serine + 7 L-glutamate + 6 L-glutamine + 7 L-aspartate + 6 L-alanine + 5 L-asparagine + 10 L-arginine + 10 L-threonine + 5 L-cysteine + 2 L-methionine + 14 L-leucine + 5 L-valine + 9 L-isoleucine + 17 L-lysine + 6 L-proline + 2 L-histidine + L-phenylalanine + 4 L-tyrosine in the cytoplasm. r_KLMA_30712_subunit_degradation, no gene assigned.
- KLMA 40039 peptide → KLMA 40039 folding in the cytoplasm. KLMA_40039 folding into c, no gene assigned.
- KLMA 40039 folding → KLMA 40039 misfolding in the cytoplasm. KLMA_40039 Misfolding, no gene assigned.
- KLMA 40039 misfolding → KLMA 40039 subunit in the cytoplasm. KLMA_40039 Misfolding, no gene assigned.
- 101 ATP + 101 H2O + KLMA 40039 subunit → 101 H+ + 101 ADP + 101 phosphate + 2 L-glycine + 3 L-serine + 3 L-glutamate + 3 L-glutamine + 3 L-aspartate + 7 L-alanine + 7 L-asparagine + 5 L-arginine + 4 L-threonine + 2 L-methionine + 10 L-leucine + 4 L-valine + 5 L-isoleucine + 13 L-lysine + 2 L-proline + 4 L-phenylalanine + 2 L-tyrosine in the cytoplasm. r_KLMA_40039_subunit_degradation, no gene assigned.
- KLMA 40080 peptide → KLMA 40080 folding in the cytoplasm. KLMA_40080 folding into c, no gene assigned.
- KLMA 40080 folding → KLMA 40080 misfolding in the cytoplasm. KLMA_40080 Misfolding, no gene assigned.
- KLMA 40080 misfolding → KLMA 40080 subunit in the cytoplasm. KLMA_40080 Misfolding, no gene assigned.
- 265 ATP + 265 H2O + KLMA 40080 subunit → 265 H+ + 265 ADP + 265 phosphate + 13 L-glycine + 10 L-serine + 7 L-glutamate + 11 L-glutamine + 5 L-aspartate + 14 L-alanine + 12 L-asparagine + 32 L-arginine + 9 L-threonine + L-cysteine + 5 L-tryptophan + 2 L-methionine + 13 L-leucine + 15 L-valine + 6 L-isoleucine + 22 L-lysine + 6 L-proline + 6 L-histidine + 4 L-phenylalanine + 12 L-tyrosine in the cytoplasm. r_KLMA_40080_subunit_degradation, no gene assigned.
- KLMA 40094 peptide → KLMA 40094 folding in the cytoplasm. KLMA_40094 folding into c, no gene assigned.
- KLMA 40094 folding → KLMA 40094 misfolding in the cytoplasm. KLMA_40094 Misfolding, no gene assigned.
- KLMA 40094 misfolding → KLMA 40094 subunit in the cytoplasm. KLMA_40094 Misfolding, no gene assigned.
- 196 ATP + 196 H2O + KLMA 40094 subunit → 196 H+ + 196 ADP + 196 phosphate + 9 L-glycine + 15 L-serine + 7 L-glutamate + 3 L-glutamine + 4 L-aspartate + 13 L-alanine + 6 L-asparagine + 13 L-arginine + 5 L-threonine + 2 L-tryptophan + 4 L-methionine + 14 L-leucine + 10 L-valine + 12 L-isoleucine + 15 L-lysine + 7 L-proline + 4 L-histidine + 3 L-phenylalanine + 6 L-tyrosine in the cytoplasm. r_KLMA_40094_subunit_degradation, no gene assigned.
- KLMA 40189 peptide → KLMA 40189 folding in the cytoplasm. KLMA_40189 folding into c, no gene assigned.
- KLMA 40189 folding → KLMA 40189 misfolding in the cytoplasm. KLMA_40189 Misfolding, no gene assigned.
- KLMA 40189 misfolding → KLMA 40189 subunit in the cytoplasm. KLMA_40189 Misfolding, no gene assigned.
- 87 ATP + 87 H2O + KLMA 40189 subunit → 87 H+ + 87 ADP + 87 phosphate + 6 L-glycine + 3 L-serine + 6 L-glutamate + L-glutamine + 3 L-aspartate + 2 L-alanine + L-asparagine + 10 L-arginine + 7 L-threonine + 3 L-methionine + 6 L-leucine + 10 L-valine + 3 L-isoleucine + 4 L-lysine + 2 L-proline + L-phenylalanine in the cytoplasm. r_KLMA_40189_subunit_degradation, no gene assigned.
- KLMA 40274 peptide → KLMA 40274 folding in the cytoplasm. KLMA_40274 folding into c, no gene assigned.
- KLMA 40274 folding → KLMA 40274 misfolding in the cytoplasm. KLMA_40274 Misfolding, no gene assigned.
- KLMA 40274 misfolding → KLMA 40274 subunit in the cytoplasm. KLMA_40274 Misfolding, no gene assigned.
- 1914 ATP + 1914 H2O + KLMA 40274 subunit → 1914 H+ + 1914 ADP + 1914 phosphate + 84 L-glycine + 121 L-serine + 114 L-glutamate + 62 L-glutamine + 85 L-aspartate + 79 L-alanine + 73 L-asparagine + 74 L-arginine + 55 L-threonine + 5 L-cysteine + 13 L-tryptophan + 31 L-methionine + 133 L-leucine + 84 L-valine + 93 L-isoleucine + 123 L-lysine + 75 L-proline + 36 L-histidine + 77 L-phenylalanine + 57 L-tyrosine in the cytoplasm. r_KLMA_40274_subunit_degradation, no gene assigned.
- KLMA 40393 peptide → KLMA 40393 folding in the cytoplasm. KLMA_40393 folding into c, no gene assigned.
- KLMA 40393 folding → KLMA 40393 misfolding in the cytoplasm. KLMA_40393 Misfolding, no gene assigned.
- KLMA 40393 misfolding → KLMA 40393 subunit in the cytoplasm. KLMA_40393 Misfolding, no gene assigned.
- 184 ATP + 184 H2O + KLMA 40393 subunit → 184 H+ + 184 ADP + 184 phosphate + 5 L-glycine + 7 L-serine + 5 L-glutamate + 3 L-glutamine + 6 L-aspartate + 17 L-alanine + 8 L-asparagine + 7 L-arginine + 12 L-threonine + 3 L-methionine + 12 L-leucine + 14 L-valine + 6 L-isoleucine + 21 L-lysine + 6 L-proline + L-histidine + 2 L-phenylalanine + 8 L-tyrosine in the cytoplasm. r_KLMA_40393_subunit_degradation, no gene assigned.
- KLMA 40405 peptide → KLMA 40405 folding in the cytoplasm. KLMA_40405 folding into c, no gene assigned.
- KLMA 40405 folding → KLMA 40405 misfolding in the cytoplasm. KLMA_40405 Misfolding, no gene assigned.
- KLMA 40405 misfolding → KLMA 40405 subunit in the cytoplasm. KLMA_40405 Misfolding, no gene assigned.
- 175 ATP + 175 H2O + KLMA 40405 subunit → 175 H+ + 175 ADP + 175 phosphate + 10 L-glycine + 8 L-serine + 7 L-glutamate + 5 L-glutamine + 6 L-aspartate + 15 L-alanine + 6 L-asparagine + 14 L-arginine + 4 L-threonine + 2 L-methionine + 9 L-leucine + 13 L-valine + 4 L-isoleucine + 18 L-lysine + 3 L-proline + L-histidine + 7 L-phenylalanine + 4 L-tyrosine in the cytoplasm. r_KLMA_40405_subunit_degradation, no gene assigned.
- KLMA 40415 peptide → KLMA 40415 folding in the cytoplasm. KLMA_40415 folding into c, no gene assigned.
- KLMA 40415 folding → KLMA 40415 misfolding in the cytoplasm. KLMA_40415 Misfolding, no gene assigned.
- KLMA 40415 misfolding → KLMA 40415 subunit in the cytoplasm. KLMA_40415 Misfolding, no gene assigned.
- 903 ATP + 903 H2O + KLMA 40415 subunit → 903 H+ + 903 ADP + 903 phosphate + 36 L-glycine + 75 L-serine + 38 L-glutamate + 48 L-glutamine + 42 L-aspartate + 40 L-alanine + 59 L-asparagine + 26 L-arginine + 33 L-threonine + 10 L-cysteine + 3 L-tryptophan + 18 L-methionine + 44 L-leucine + 32 L-valine + 24 L-isoleucine + 51 L-lysine + 32 L-proline + 43 L-histidine + 21 L-phenylalanine + 21 L-tyrosine in the cytoplasm. r_KLMA_40415_subunit_degradation, no gene assigned.
- KLMA 40432 peptide → KLMA 40432 folding in the cytoplasm. KLMA_40432 folding into c, no gene assigned.
- KLMA 40432 folding → KLMA 40432 misfolding in the cytoplasm. KLMA_40432 Misfolding, no gene assigned.
- KLMA 40432 misfolding → KLMA 40432 subunit in the cytoplasm. KLMA_40432 Misfolding, no gene assigned.
- 669 ATP + 669 H2O + KLMA 40432 subunit → 669 H+ + 669 ADP + 669 phosphate + 16 L-glycine + 32 L-serine + 42 L-glutamate + 32 L-glutamine + 36 L-aspartate + 30 L-alanine + 24 L-asparagine + 29 L-arginine + 30 L-threonine + 15 L-cysteine + 6 L-tryptophan + 15 L-methionine + 46 L-leucine + 40 L-valine + 29 L-isoleucine + 30 L-lysine + 17 L-proline + 13 L-histidine + 17 L-phenylalanine + 17 L-tyrosine in the cytoplasm. r_KLMA_40432_subunit_degradation, no gene assigned.
- KLMA 40443 peptide → KLMA 40443 folding in the cytoplasm. KLMA_40443 folding into c, no gene assigned.
- KLMA 40443 folding → KLMA 40443 misfolding in the cytoplasm. KLMA_40443 Misfolding, no gene assigned.
- KLMA 40443 misfolding → KLMA 40443 subunit in the cytoplasm. KLMA_40443 Misfolding, no gene assigned.
- 263 ATP + 263 H2O + KLMA 40443 subunit → 263 H+ + 263 ADP + 263 phosphate + 7 L-glycine + 9 L-serine + 13 L-glutamate + 8 L-glutamine + 7 L-aspartate + 18 L-alanine + 9 L-asparagine + 14 L-arginine + 9 L-threonine + L-cysteine + L-tryptophan + 2 L-methionine + 29 L-leucine + 15 L-valine + 7 L-isoleucine + 22 L-lysine + 10 L-proline + 3 L-histidine + 15 L-phenylalanine + 5 L-tyrosine in the cytoplasm. r_KLMA_40443_subunit_degradation, no gene assigned.
- KLMA 40444 peptide → KLMA 40444 folding in the cytoplasm. KLMA_40444 folding into c, no gene assigned.
- KLMA 40444 folding → KLMA 40444 misfolding in the cytoplasm. KLMA_40444 Misfolding, no gene assigned.
- KLMA 40444 misfolding → KLMA 40444 subunit in the cytoplasm. KLMA_40444 Misfolding, no gene assigned.
- 542 ATP + 542 H2O + KLMA 40444 subunit → 542 H+ + 542 ADP + 542 phosphate + 24 L-glycine + 23 L-serine + 73 L-glutamate + 10 L-glutamine + 43 L-aspartate + 26 L-alanine + 11 L-asparagine + 10 L-arginine + 19 L-threonine + L-cysteine + L-tryptophan + 5 L-methionine + 27 L-leucine + 26 L-valine + 18 L-isoleucine + 52 L-lysine + 26 L-proline + L-histidine + 11 L-phenylalanine + 11 L-tyrosine in the cytoplasm. r_KLMA_40444_subunit_degradation, no gene assigned.
- KLMA 40452 peptide → KLMA 40452 folding in the cytoplasm. KLMA_40452 folding into c, no gene assigned.
- KLMA 40452 folding → KLMA 40452 misfolding in the cytoplasm. KLMA_40452 Misfolding, no gene assigned.
- KLMA 40452 misfolding → KLMA 40452 subunit in the cytoplasm. KLMA_40452 Misfolding, no gene assigned.
- 148 ATP + 148 H2O + KLMA 40452 subunit → 148 H+ + 148 ADP + 148 phosphate + 6 L-glycine + 4 L-serine + 9 L-glutamate + 2 L-glutamine + 7 L-aspartate + 8 L-alanine + 4 L-asparagine + 11 L-arginine + 4 L-threonine + L-tryptophan + 4 L-methionine + 9 L-leucine + 13 L-valine + 5 L-isoleucine + 14 L-lysine + 5 L-proline + 3 L-histidine + 4 L-phenylalanine + 2 L-tyrosine in the cytoplasm. r_KLMA_40452_subunit_degradation, no gene assigned.
- KLMA 40465 peptide → KLMA 40465 folding in the cytoplasm. KLMA_40465 folding into c, no gene assigned.
- KLMA 40465 folding → KLMA 40465 misfolding in the cytoplasm. KLMA_40465 Misfolding, no gene assigned.
- KLMA 40465 misfolding → KLMA 40465 subunit in the cytoplasm. KLMA_40465 Misfolding, no gene assigned.
- 1011 ATP + 1011 H2O + KLMA 40465 subunit → 1011 H+ + 1011 ADP + 1011 phosphate + 52 L-glycine + 70 L-serine + 59 L-glutamate + 18 L-glutamine + 49 L-aspartate + 60 L-alanine + 31 L-asparagine + 38 L-arginine + 40 L-threonine + 11 L-cysteine + L-tryptophan + 18 L-methionine + 80 L-leucine + 51 L-valine + 60 L-isoleucine + 53 L-lysine + 42 L-proline + 9 L-histidine + 23 L-phenylalanine + 14 L-tyrosine in the cytoplasm. r_KLMA_40465_subunit_degradation, no gene assigned.
- KLMA 40482 peptide → KLMA 40482 folding in the cytoplasm. KLMA_40482 folding into c, no gene assigned.
- KLMA 40482 folding → KLMA 40482 misfolding in the cytoplasm. KLMA_40482 Misfolding, no gene assigned.
- KLMA 40482 misfolding → KLMA 40482 subunit in the cytoplasm. KLMA_40482 Misfolding, no gene assigned.
- 339 ATP + 339 H2O + KLMA 40482 subunit → 339 H+ + 339 ADP + 339 phosphate + 24 L-glycine + 7 L-serine + 11 L-glutamate + 3 L-glutamine + 16 L-aspartate + 14 L-alanine + 10 L-asparagine + 25 L-arginine + 16 L-threonine + L-cysteine + 2 L-tryptophan + 4 L-methionine + 25 L-leucine + 24 L-valine + 15 L-isoleucine + 24 L-lysine + 13 L-proline + 11 L-histidine + 10 L-phenylalanine + 7 L-tyrosine in the cytoplasm. r_KLMA_40482_subunit_degradation, no gene assigned.
- KLMA 40493 peptide → KLMA 40493 folding in the cytoplasm. KLMA_40493 folding into c, no gene assigned.
- KLMA 40493 folding → KLMA 40493 misfolding in the cytoplasm. KLMA_40493 Misfolding, no gene assigned.
- KLMA 40493 misfolding → KLMA 40493 subunit in the cytoplasm. KLMA_40493 Misfolding, no gene assigned.
- 322 ATP + 322 H2O + KLMA 40493 subunit → 322 H+ + 322 ADP + 322 phosphate + 14 L-glycine + 19 L-serine + 23 L-glutamate + 14 L-glutamine + 12 L-aspartate + 19 L-alanine + 17 L-asparagine + 14 L-arginine + 15 L-threonine + L-cysteine + 7 L-methionine + 22 L-leucine + 18 L-valine + 16 L-isoleucine + 10 L-lysine + 9 L-proline + 4 L-histidine + 12 L-phenylalanine + 3 L-tyrosine in the cytoplasm. r_KLMA_40493_subunit_degradation, no gene assigned.
- KLMA 40522 peptide → KLMA 40522 translocate 1 in the cytoplasm. KLMA_40522 signal peptide recognition, no gene assigned.
- KLMA 40522 translocate 1 → KLMA 40522 translocate 2 in the cytoplasm. KLMA_40522 signal peptide recognition, no gene assigned.
- 2 H2O + 2 GTP + KLMA 40522 translocate 2 → H+ + 2 phosphate + 2 GDP + KLMA 40522 translocate 3 in the cytoplasm. Biding of KLMA_40522-SRPC-SRC to the translocator SEC61C SRCPC and SRC dissociation, no gene assigned.
- 2 H2O + 2 GTP + KLMA 40522 translocate 2 → H+ + 2 phosphate + 2 GDP + KLMA 40522 translocate 3 in the cytoplasm. Biding of KLMA_40522-SRPC-SRC to the translocator SEC61C alternative SRCPC and SRC dissociation, no gene assigned.
- KLMA 40530 peptide → KLMA 40530 folding in the cytoplasm. KLMA_40530 folding into c, no gene assigned.
- KLMA 40530 folding → KLMA 40530 misfolding in the cytoplasm. KLMA_40530 Misfolding, no gene assigned.
- KLMA 40530 misfolding → KLMA 40530 subunit in the cytoplasm. KLMA_40530 Misfolding, no gene assigned.
- 227 ATP + 227 H2O + KLMA 40530 subunit → 227 H+ + 227 ADP + 227 phosphate + 11 L-glycine + 14 L-serine + 4 L-glutamate + 17 L-glutamine + 10 L-aspartate + 9 L-alanine + 11 L-asparagine + 5 L-arginine + 11 L-threonine + 3 L-cysteine + 2 L-tryptophan + 6 L-methionine + 13 L-leucine + 17 L-valine + 9 L-isoleucine + 8 L-lysine + 9 L-proline + 4 L-histidine + 10 L-phenylalanine + 3 L-tyrosine in the cytoplasm. r_KLMA_40530_subunit_degradation, no gene assigned.
- KLMA 40558 peptide → KLMA 40558 folding in the cytoplasm. KLMA_40558 folding into c, no gene assigned.
- KLMA 40558 folding → KLMA 40558 misfolding in the cytoplasm. KLMA_40558 Misfolding, no gene assigned.
- KLMA 40558 misfolding → KLMA 40558 subunit in the cytoplasm. KLMA_40558 Misfolding, no gene assigned.
- 282 ATP + 282 H2O + KLMA 40558 subunit → 282 H+ + 282 ADP + 282 phosphate + 9 L-glycine + 16 L-serine + 9 L-glutamate + 8 L-glutamine + 12 L-aspartate + 12 L-alanine + 13 L-asparagine + 8 L-arginine + 8 L-threonine + 4 L-cysteine + L-tryptophan + 6 L-methionine + 27 L-leucine + 23 L-valine + 8 L-isoleucine + 29 L-lysine + 9 L-proline + 2 L-histidine + 8 L-phenylalanine + 6 L-tyrosine in the cytoplasm. r_KLMA_40558_subunit_degradation, no gene assigned.
- KLMA 40577 peptide → KLMA 40577 folding in the cytoplasm. KLMA_40577 folding into c, no gene assigned.
- KLMA 40577 folding → KLMA 40577 misfolding in the cytoplasm. KLMA_40577 Misfolding, no gene assigned.
- KLMA 40577 misfolding → KLMA 40577 subunit in the cytoplasm. KLMA_40577 Misfolding, no gene assigned.
- 189 ATP + 189 H2O + KLMA 40577 subunit → 189 H+ + 189 ADP + 189 phosphate + 10 L-glycine + 5 L-serine + 7 L-glutamate + 8 L-glutamine + 8 L-aspartate + 6 L-alanine + 9 L-asparagine + 17 L-arginine + 9 L-threonine + L-cysteine + 2 L-tryptophan + 3 L-methionine + 16 L-leucine + 11 L-valine + 8 L-isoleucine + 11 L-lysine + 2 L-proline + 7 L-histidine + 3 L-phenylalanine + 4 L-tyrosine in the cytoplasm. r_KLMA_40577_subunit_degradation, no gene assigned.
- KLMA 40581 peptide → KLMA 40581 folding in the cytoplasm. KLMA_40581 folding into c, no gene assigned.
- KLMA 40581 folding → KLMA 40581 misfolding in the cytoplasm. KLMA_40581 Misfolding, no gene assigned.
- KLMA 40581 misfolding → KLMA 40581 subunit in the cytoplasm. KLMA_40581 Misfolding, no gene assigned.
- 176 ATP + 176 H2O + KLMA 40581 subunit → 176 H+ + 176 ADP + 176 phosphate + 4 L-glycine + 12 L-serine + 8 L-glutamate + 7 L-glutamine + 7 L-aspartate + 7 L-alanine + 6 L-asparagine + 14 L-arginine + 9 L-threonine + L-cysteine + 4 L-methionine + 14 L-leucine + 10 L-valine + 7 L-isoleucine + 13 L-lysine + 4 L-proline + 2 L-histidine + 3 L-phenylalanine + 5 L-tyrosine in the cytoplasm. r_KLMA_40581_subunit_degradation, no gene assigned.
- KLMA 40609 peptide → KLMA 40609 folding in the cytoplasm. KLMA_40609 folding into c, no gene assigned.
- KLMA 40609 folding → KLMA 40609 misfolding in the cytoplasm. KLMA_40609 Misfolding, no gene assigned.
- KLMA 40609 misfolding → KLMA 40609 subunit in the cytoplasm. KLMA_40609 Misfolding, no gene assigned.
- 512 ATP + 512 H2O + KLMA 40609 subunit → 512 H+ + 512 ADP + 512 phosphate + 13 L-glycine + 27 L-serine + 29 L-glutamate + 26 L-glutamine + 31 L-aspartate + 16 L-alanine + 18 L-asparagine + 17 L-arginine + 17 L-threonine + 3 L-cysteine + 5 L-tryptophan + 5 L-methionine + 55 L-leucine + 22 L-valine + 29 L-isoleucine + 30 L-lysine + 9 L-proline + 9 L-histidine + 21 L-phenylalanine + 13 L-tyrosine in the cytoplasm. r_KLMA_40609_subunit_degradation, no gene assigned.
- KLMA 50008 peptide → KLMA 50008 folding in the cytoplasm. KLMA_50008 folding into c, no gene assigned.
- KLMA 50008 folding → KLMA 50008 misfolding in the cytoplasm. KLMA_50008 Misfolding, no gene assigned.
- KLMA 50008 misfolding → KLMA 50008 subunit in the cytoplasm. KLMA_50008 Misfolding, no gene assigned.
- 174 ATP + 174 H2O + KLMA 50008 subunit → 174 H+ + 174 ADP + 174 phosphate + 11 L-glycine + 7 L-serine + 13 L-glutamate + 8 L-glutamine + 8 L-aspartate + 13 L-alanine + 4 L-asparagine + 7 L-arginine + 6 L-threonine + 2 L-tryptophan + 2 L-methionine + 16 L-leucine + 20 L-valine + 5 L-isoleucine + 8 L-lysine + 2 L-proline + 2 L-histidine + L-phenylalanine in the cytoplasm. r_KLMA_50008_subunit_degradation, no gene assigned.
- KLMA 50072 peptide → KLMA 50072 folding in the cytoplasm. KLMA_50072 folding into c, no gene assigned.
- KLMA 50072 folding → KLMA 50072 misfolding in the cytoplasm. KLMA_50072 Misfolding, no gene assigned.
- KLMA 50072 misfolding → KLMA 50072 subunit in the cytoplasm. KLMA_50072 Misfolding, no gene assigned.
- 540 ATP + 540 H2O + KLMA 50072 subunit → 540 H+ + 540 ADP + 540 phosphate + 18 L-glycine + 18 L-serine + 67 L-glutamate + 26 L-glutamine + 22 L-aspartate + 27 L-alanine + 20 L-asparagine + 19 L-arginine + 20 L-threonine + 6 L-cysteine + 3 L-tryptophan + 11 L-methionine + 36 L-leucine + 17 L-valine + 12 L-isoleucine + 45 L-lysine + 13 L-proline + 9 L-histidine + 13 L-phenylalanine + 15 L-tyrosine in the cytoplasm. r_KLMA_50072_subunit_degradation, no gene assigned.
- KLMA 50143 peptide → KLMA 50143 folding in the cytoplasm. KLMA_50143 folding into c, no gene assigned.
- KLMA 50143 folding → KLMA 50143 misfolding in the cytoplasm. KLMA_50143 Misfolding, no gene assigned.
- KLMA 50143 misfolding → KLMA 50143 subunit in the cytoplasm. KLMA_50143 Misfolding, no gene assigned.
- 525 ATP + 525 H2O + KLMA 50143 subunit → 525 H+ + 525 ADP + 525 phosphate + 26 L-glycine + 26 L-serine + 34 L-glutamate + 14 L-glutamine + 21 L-aspartate + 23 L-alanine + 14 L-asparagine + 26 L-arginine + 18 L-threonine + 4 L-cysteine + 14 L-methionine + 36 L-leucine + 41 L-valine + 30 L-isoleucine + 36 L-lysine + 16 L-proline + 8 L-histidine + 11 L-phenylalanine + 7 L-tyrosine in the cytoplasm. r_KLMA_50143_subunit_degradation, no gene assigned.
- KLMA 50146 peptide → KLMA 50146 folding in the cytoplasm. KLMA_50146 folding into c, no gene assigned.
- KLMA 50146 folding → KLMA 50146 misfolding in the cytoplasm. KLMA_50146 Misfolding, no gene assigned.
- KLMA 50146 misfolding → KLMA 50146 subunit in the cytoplasm. KLMA_50146 Misfolding, no gene assigned.
- 358 ATP + 358 H2O + KLMA 50146 subunit → 358 H+ + 358 ADP + 358 phosphate + 17 L-glycine + 26 L-serine + 27 L-glutamate + 12 L-glutamine + 21 L-aspartate + 14 L-alanine + 7 L-asparagine + 11 L-arginine + 14 L-threonine + 9 L-cysteine + 4 L-tryptophan + 4 L-methionine + 24 L-leucine + 7 L-valine + 14 L-isoleucine + 19 L-lysine + 13 L-proline + 6 L-histidine + 14 L-phenylalanine + 14 L-tyrosine in the cytoplasm. r_KLMA_50146_subunit_degradation, no gene assigned.
- KLMA 50157 peptide → KLMA 50157 folding in the cytoplasm. KLMA_50157 folding into c, no gene assigned.
- KLMA 50157 folding → KLMA 50157 misfolding in the cytoplasm. KLMA_50157 Misfolding, no gene assigned.
- KLMA 50157 misfolding → KLMA 50157 subunit in the cytoplasm. KLMA_50157 Misfolding, no gene assigned.
- 319 ATP + 319 H2O + KLMA 50157 subunit → 319 H+ + 319 ADP + 319 phosphate + 15 L-glycine + 17 L-serine + 17 L-glutamate + 9 L-glutamine + 15 L-aspartate + 21 L-alanine + 7 L-asparagine + 11 L-arginine + 16 L-threonine + 5 L-cysteine + L-tryptophan + 4 L-methionine + 18 L-leucine + 15 L-valine + 17 L-isoleucine + 19 L-lysine + 12 L-proline + 3 L-histidine + 12 L-phenylalanine + 13 L-tyrosine in the cytoplasm. r_KLMA_50157_subunit_degradation, no gene assigned.
- KLMA 50170 peptide → KLMA 50170 folding in the cytoplasm. KLMA_50170 folding into c, no gene assigned.
- KLMA 50170 folding → KLMA 50170 misfolding in the cytoplasm. KLMA_50170 Misfolding, no gene assigned.
- KLMA 50170 misfolding → KLMA 50170 subunit in the cytoplasm. KLMA_50170 Misfolding, no gene assigned.
- 331 ATP + 331 H2O + KLMA 50170 subunit → 331 H+ + 331 ADP + 331 phosphate + 13 L-glycine + 17 L-serine + 17 L-glutamate + 11 L-glutamine + 12 L-aspartate + 15 L-alanine + 13 L-asparagine + 16 L-arginine + 16 L-threonine + L-cysteine + 2 L-tryptophan + 4 L-methionine + 25 L-leucine + 24 L-valine + 14 L-isoleucine + 33 L-lysine + 5 L-proline + 5 L-histidine + 10 L-phenylalanine + 3 L-tyrosine in the cytoplasm. r_KLMA_50170_subunit_degradation, no gene assigned.
- KLMA 50194 peptide → KLMA 50194 translocate 1 in the cytoplasm. KLMA_50194 signal peptide recognition, no gene assigned.
- KLMA 50194 translocate 1 → KLMA 50194 translocate 2 in the cytoplasm. KLMA_50194 signal peptide recognition, no gene assigned.